One subsystem of Faecalibacterium_prausnitzii_A2-165_SEED_model (Waschina/gapseqEval), a genome-scale metabolic model of Faecalibacterium prausnitzii: 12 reactions and 11 genes.
The model file names no subsystems; reactions are grouped by the subsystem or pathway that their identifiers have in BiGG, VMH, KEGG or MetaCyc, so a group may be only a fragment of its pathway.

reaction | equation | compartment | EC | gene rule | PMID
D gluconate hydro lyase 2 dehydro 3 deoxy D gluconate forming | GLCN -> H2O + 2-keto-3-deoxygluconate | cytosol_0 | 4.2.1.140, 4.2.1.39 | fig|411483.3.peg.1200 | -
2 dehydro 3 deoxy D gluconate 6 phosphate D glyceraldehyde 3 phosphate lyase | 2-Keto-3-deoxy-6-phosphogluconate <-> Pyruvate + Glyceraldehyde3-phosphate | cytosol_0 | 4.1.2.-, 4.1.2.14 | fig|411483.3.peg.684 and fig|411483.3.peg.684 | -
2 deoxy D ribose 5 phosphate acetaldehyde lyase D glyceraldehyde 3 phosphate forming | deoxyribose-5-phosphate <-> Acetaldehyde + Glyceraldehyde3-phosphate | cytosol_0 | 4.1.2.4 | fig|411483.3.peg.298 | -
Sedoheptulose 7 phosphate D glyceraldehyde 3 phosphate glycolaldehyde transferase | Glyceraldehyde3-phosphate + Sedoheptulose7-phosphate <-> ribose-5-phosphate + D-Xylulose5-phosphate | cytosol_0 | 2.2.1.1 | fig|411483.3.peg.50 or fig|411483.3.peg.51 | -
ATP:D-ribose 5-phosphotransferase | ATP + D-Ribose <-> ADP + H+ + ribose-5-phosphate | cytosol_0 | 2.7.1.15 | fig|411483.3.peg.1320 | -
ATP D ribose 5 phosphate diphosphotransferase | ATP + ribose-5-phosphate <-> AMP + H+ + PRPP | cytosol_0 | 2.7.6.1 | fig|411483.3.peg.2735 | -
D-Ribose 1,5-phosphomutase | Ribose 1-phosphate <-> ribose-5-phosphate | cytosol_0 | 5.4.2.2, 5.4.2.7 | fig|411483.3.peg.579 | -
D-Ribulose-5-phosphate 3-epimerase | D-Ribulose5-phosphate <-> D-Xylulose5-phosphate | cytosol_0 | 5.1.3.1 | fig|411483.3.peg.2085 or fig|411483.3.peg.2354 | -
ATP R glycerate 2 phosphotransferase | ATP + Glycerate <-> ADP + H+ + 2-Phospho-D-glycerate | cytosol_0 | 2.7.1.-, 2.7.1.165, 2.7.1.31 | fig|411483.3.peg.1133 | -
2-Deoxy-D-ribose 1-phosphate 1,5-phosphomutase | deoxyribose-1-phosphate <-> deoxyribose-5-phosphate | cytosol_0 | 5.4.2.7 | fig|411483.3.peg.579 | -
Deoxyribokinase | ADP + H+ + deoxyribose-5-phosphate <-> ATP + Thyminose | cytosol_0 | 2.7.1.15 | fig|411483.3.peg.1320 | -
D ribose 5 phosphate aldose ketose isomerase | D-Ribulose5-phosphate -> ribose-5-phosphate | cytosol_0 | 5.3.1.6 | unknown gene | -

Subsystem: Pentose phosphate pathway